Pathway: Metabolic pathways - Mycobacterium burgundiense (part 6 of 8)
KEGG pathway mbug01100
Organism: Mycobacterium burgundiense (Prokaryotes > Bacteria > Actinomycetota > Mycolicibacterium)
Derived from the reference map by orthology, which does not show that the pathway is active here.
Only part of this genome's gene assignments is listed here.

Further reactions:
* Hexadecanoyl-[acp] <=> Hexadecenoyl-[acyl-carrier protein]. Hexadecanoyl-[acp] + 2 Reduced ferredoxin + Oxygen + 2 H+ <=> Hexadecenoyl-[acyl-carrier protein] + 2 Oxidized ferredoxin + 2 H2O (R08161, EC 1.14.19.2). Catalysed by acyl-[acyl-carrier protein] desaturase: MU0053_000638, MU0053_001556; acyl-[acyl-carrier protein] desaturase: MU0053_001014.
* Acetoacetyl-CoA <=> Acetoacetate. Succinyl-CoA + Acetoacetate <=> Succinate + Acetoacetyl-CoA (R00410, EC 2.8.3.5). Catalysed by 3-oxoacid CoA-transferase subunit A: MU0053_003526, MU0053_004168; 3-oxoacid CoA-transferase subunit B: MU0053_003525, MU0053_004169.
* Acetoacetyl-CoA <=> Acetoacetate. ATP + Acetoacetate + CoA <=> AMP + Diphosphate + Acetoacetyl-CoA (R01357, EC 6.2.1.16). Catalysed by acetoacetyl-CoA synthetase: MU0053_004394, MU0053_004958.
* Acetoacetyl-CoA <=> (S)-3-Hydroxybutanoyl-CoA. (S)-3-Hydroxybutanoyl-CoA + NADP+ <=> Acetoacetyl-CoA + NADPH + H+ (R01976, EC 1.1.1.157). Catalysed by 3-hydroxybutyryl-CoA dehydrogenase: MU0053_000824, MU0053_004025.
* (S)-3-Hydroxybutanoyl-CoA <=> (R)-3-Hydroxybutanoyl-CoA (R03276, EC 5.1.2.3). Catalysed by 3-hydroxyacyl-CoA dehydrogenase / enoyl-CoA hydratase / 3-hydroxybutyryl-CoA epimerase: MU0053_000691.
* 3-Oxopropanoate <=> beta-Alanine. beta-Alanine + 2-Oxoglutarate <=> 3-Oxopropanoate + L-Glutamate (R00908, EC 2.6.1.19, 2.6.1.55). Catalysed by 4-aminobutyrate aminotransferase / (S)-3-amino-2-methylpropionate transaminase / 5-aminovalerate transaminase: gabT; taurine---2-oxoglutarate transaminase: MU0053_001534.
* Propanoyl-CoA <=> Propanoyl phosphate. Propanoyl-CoA + Orthophosphate <=> Propanoyl phosphate + CoA (R00921, EC 2.3.1.8). Catalysed by phosphate acetyltransferase: pta.
* Propanoyl-CoA <=> 2-Methylacetoacetyl-CoA. Propanoyl-CoA + Acetyl-CoA <=> CoA + 2-Methylacetoacetyl-CoA (R00927, EC 2.3.1.16). Catalysed by acetyl-CoA acyltransferase: MU0053_000410, MU0053_000422, MU0053_000981, MU0053_001064, MU0053_001354, MU0053_001452, MU0053_002793, MU0053_002813.
* Propanoyl-CoA <=> Enzyme N6-(S-propyldihydrolipoyl)lysine. Propanoyl-CoA + Enzyme N6-(dihydrolipoyl)lysine <=> CoA + Enzyme N6-(S-propyldihydrolipoyl)lysine (R10998, EC 2.3.1.168). Catalysed by 2-oxoisovalerate dehydrogenase E2 component (dihydrolipoyl transacylase): MU0053_001575.
* L-Glutamate <=> L-Glutamine. L-Glutamine + H2O <=> L-Glutamate + Ammonia (R00256, EC 3.5.1.2, 6.3.5.5). Catalysed by glutaminase: glsA (MU0053_001379), glsA (MU0053_004149); carbamoyl-phosphate synthase large subunit: carB; carbamoyl-phosphate synthase small subunit: carA; phosphoribosylformylglycinamidine synthase subunit PurQ / glutaminase: purQ.
* L-Glutamate <=> D-Glutamate (R00260, EC 5.1.1.3). Catalysed by glutamate racemase: murI (MU0053_001399).
* 2-Oxoglutarate <=> L-Glutamate. 2 L-Glutamate + NADP+ <=> L-Glutamine + 2-Oxoglutarate + NADPH + H+ (R00114, EC 1.4.1.13). Catalysed by glutamate synthase (NADPH) large chain: gltB; glutamate synthase (NADPH) small chain: MU0053_000075.
* L-Glutamate <=> (S)-1-Pyrroline-5-carboxylate. (S)-1-Pyrroline-5-carboxylate + NAD+ + 2 H2O <=> L-Glutamate + NADH + H+ (R00707, EC 1.2.1.88). Catalysed by 1-pyrroline-5-carboxylate dehydrogenase: pruA.
* 2-Oxoglutarate <=> L-Glutamate. L-Glutamate + NAD+ + H2O <=> 2-Oxoglutarate + Ammonia + NADH + H+ (R00243, EC 1.4.1.2). Catalysed by glutamate dehydrogenase: MU0053_001587.
* L-erythro-4-Hydroxyglutamate <=> L-1-Pyrroline-3-hydroxy-5-carboxylate. L-1-Pyrroline-3-hydroxy-5-carboxylate + NAD+ + 2 H2O <=> L-erythro-4-Hydroxyglutamate + NADH + H+ (R04444, EC 1.2.1.88). Catalysed by 1-pyrroline-5-carboxylate dehydrogenase: pruA.
* L-erythro-4-Hydroxyglutamate <=> L-1-Pyrroline-3-hydroxy-5-carboxylate. L-1-Pyrroline-3-hydroxy-5-carboxylate + NADP+ + 2 H2O <=> L-erythro-4-Hydroxyglutamate + NADPH + H+ (R04445, EC 1.2.1.88). Catalysed by 1-pyrroline-5-carboxylate dehydrogenase: pruA.
* L-erythro-4-Hydroxyglutamate <=> L-4-Hydroxyglutamate semialdehyde. L-erythro-4-Hydroxyglutamate + NADH + H+ <=> L-4-Hydroxyglutamate semialdehyde + NAD+ + H2O (R05051, EC 1.2.1.88). Catalysed by 1-pyrroline-5-carboxylate dehydrogenase: pruA.
* Glyoxylate <=> Glycolate. Glycolate + Acceptor <=> Glyoxylate + Reduced acceptor (R00476, EC 1.1.99.14). Catalysed by glycolate dehydrogenase FAD-linked subunit: MU0053_001190.
* Glycine <=> L-Threonine. L-Threonine <=> Glycine + Acetaldehyde (R00751, EC 4.1.2.48). Catalysed by threonine aldolase: MU0053_001810.
* alpha-Aminopropiononitrile <=> Alanine. alpha-Aminopropiononitrile + 2 H2O <=> Alanine + Ammonia (R03542, EC 3.5.5.1). Catalysed by nitrilase: MU0053_001912.
* gamma-Amino-gamma-cyanobutanoate <=> Glutamate. gamma-Amino-gamma-cyanobutanoate + 2 H2O <=> Glutamate + Ammonia (R01887, EC 3.5.5.1). Catalysed by nitrilase: MU0053_001912.
* (S)-Lactate <=> Acetate. (S)-Lactate + Oxygen <=> Acetate + CO2 + H2O (R00319, EC 1.13.12.4). Catalysed by lactate 2-monooxygenase: MU0053_001235.
* Acetate <=> Acetyl adenylate. ATP + Acetate <=> Diphosphate + Acetyl adenylate (R00316, EC 6.2.1.1). Catalysed by acetyl-CoA synthetase: acs, MU0053_001375, MU0053_004891.
* Acetyl adenylate <=> Acetyl-CoA. Acetyl adenylate + CoA <=> AMP + Acetyl-CoA (R00236, EC 6.2.1.1). Catalysed by acetyl-CoA synthetase: acs, MU0053_001375, MU0053_004891.
* Acetaldehyde <=> Acetate. Acetaldehyde + NAD+ + H2O <=> Acetate + NADH + H+ (R00710, EC 1.2.1.3). Catalysed by aldehyde dehydrogenase (NAD+): MU0053_000511, MU0053_000559, MU0053_001343, MU0053_001473, MU0053_001699, MU0053_001706, MU0053_002315, MU0053_004346, MU0053_004496, MU0053_004674, MU0053_004748, MU0053_004996, MU0053_005044.
* Methylphosphonate <=> alpha-D-Ribose 1-methylphosphonate 5-triphosphate. ATP + Methylphosphonate <=> alpha-D-Ribose 1-methylphosphonate 5-triphosphate + Adenine (R10185, EC 2.7.8.37). Catalysed by alpha-D-ribose 1-methylphosphonate 5-triphosphate synthase subunit PhnI: MU0053_002223; alpha-D-ribose 1-methylphosphonate 5-triphosphate synthase subunit PhnH: MU0053_002222; alpha-D-ribose 1-methylphosphonate 5-triphosphate synthase subunit PhnG: MU0053_002221.
* alpha-D-Ribose 1-methylphosphonate 5-triphosphate <=> alpha-D-Ribose 1-methylphosphonate 5-phosphate. alpha-D-Ribose 1-methylphosphonate 5-triphosphate + H2O <=> alpha-D-Ribose 1-methylphosphonate 5-phosphate + Diphosphate (R10186, EC 3.6.1.63). Catalysed by alpha-D-ribose 1-methylphosphonate 5-triphosphate diphosphatase: MU0053_002227.
* alpha-D-Ribose 1-methylphosphonate 5-phosphate <=> alpha-D-Ribose 1,2-cyclic phosphate 5-phosphate. alpha-D-Ribose 1-methylphosphonate 5-phosphate + S-Adenosyl-L-methionine + Reduced acceptor <=> alpha-D-Ribose 1,2-cyclic phosphate 5-phosphate + Methane + L-Methionine + 5'-Deoxyadenosine + Acceptor (R10204, EC 4.7.1.1). Catalysed by alpha-D-ribose 1-methylphosphonate 5-phosphate C-P lyase: MU0053_002224.
* alpha-D-Ribose 1,2-cyclic phosphate 5-phosphate <=> D-Ribose 1,5-bisphosphate. alpha-D-Ribose 1,2-cyclic phosphate 5-phosphate + H2O <=> D-Ribose 1,5-bisphosphate (R10205, EC 3.1.4.55). Catalysed by phosphoribosyl 1,2-cyclic phosphate phosphodiesterase: MU0053_004053.
* Acetyl phosphate <=> Acetate. Acetyl phosphate + H2O <=> Acetate + Orthophosphate (R00317, EC 3.6.1.7). Catalysed by acylphosphatase: MU0053_003227.
* Pyruvate <=> L-Cysteine. L-Cysteine + H2O <=> Hydrogen sulfide + Pyruvate + Ammonia (R00782, EC 4.4.1.1, 4.4.1.28). Catalysed by cystathionine gamma-lyase: MU0053_003251; L-cysteine desulfidase: MU0053_000283.
* L-Cystine <=> Thiocysteine. L-Cystine + H2O <=> Pyruvate + Ammonia + Thiocysteine (R02408, EC 4.4.1.1). Catalysed by cystathionine gamma-lyase: MU0053_003251.
* D-Alanine <=> D-Alanyl-D-alanine. ATP + 2 D-Alanine <=> ADP + Orthophosphate + D-Alanyl-D-alanine (R01150, EC 6.3.2.4). Catalysed by D-alanine-D-alanine ligase: MU0053_003250.
* Pyruvate <=> Mercaptopyruvate. Mercaptopyruvate + Thioredoxin <=> Hydrogen sulfide + Pyruvate + Thioredoxin disulfide (R03105, EC 2.8.1.2). Catalysed by thiosulfate/3-mercaptopyruvate sulfurtransferase: MU0053_000624, MU0053_000871, MU0053_003590.
* Pyruvate <=> Acetate. Pyruvate + Ubiquinone + H2O <=> Acetate + Ubiquinol + CO2 (R03145, EC 1.2.5.1). Catalysed by pyruvate dehydrogenase (quinone): MU0053_004615, poxB (MU0053_005071).
* L-Cysteine + [Enzyme]-cysteine <=> [Enzyme]-S-sulfanylcysteine. [Enzyme]-cysteine + L-Cysteine <=> [Enzyme]-S-sulfanylcysteine + L-Alanine (R07460, EC 2.8.1.7). Catalysed by cysteine desulfurase: MU0053_003295.
* 3-Sulfino-L-alanine <=> Hypotaurine. 3-Sulfino-L-alanine <=> Hypotaurine + CO2 (R02466, EC 4.1.1.15). Catalysed by glutamate decarboxylase: MU0053_003711.
* Taurine <=> L-Cysteate. L-Cysteate <=> Taurine + CO2 (R01682, EC 4.1.1.15). Catalysed by glutamate decarboxylase: MU0053_003711.
* Taurine <=> Sulfoacetaldehyde. Taurine + 2-Oxoglutarate <=> Sulfoacetaldehyde + L-Glutamate (R01684, EC 2.6.1.55). Catalysed by taurine---2-oxoglutarate transaminase: MU0053_001534.
* Phosphoenolpyruvate <=> Pyruvate. Nucleoside triphosphate + Pyruvate <=> NDP + Phosphoenolpyruvate (R02320, EC 2.7.1.40). Catalysed by pyruvate kinase: MU0053_002108, pyk.
* Phosphoenolpyruvate <=> Enolpyruvoyl-2-diphospho-5'-guanosine. Phosphoenolpyruvate + GTP <=> Enolpyruvoyl-2-diphospho-5'-guanosine + Diphosphate (R12646, EC 2.7.7.105). Catalysed by 2-phospho-L-lactate/phosphoenolpyruvate guanylyltransferase: cofC.
* Enolpyruvoyl-2-diphospho-5'-guanosine <=> Dehydro coenzyme F420-0. Enolpyruvoyl-2-diphospho-5'-guanosine + 7,8-Didemethyl-8-hydroxy-5-deazariboflavin <=> GMP + Dehydro coenzyme F420-0 (R12648, EC 2.7.8.28). Catalysed by LPPG:FO 2-phospho-L-lactate transferase: cofD.
* Dehydro coenzyme F420-0 <=> Coenzyme F420-0. Coenzyme F420-0 + FMN <=> Dehydro coenzyme F420-0 + Reduced FMN (R12720, EC 1.3.8.17). Catalysed by dehydro coenzyme F420 reductase / coenzyme F420-0:L-glutamate ligase / coenzyme F420-1:gamma-L-glutamate ligase: MU0053_003573.
* Oxaloacetate <=> L-Aspartate. L-Aspartate + H2O + Oxygen <=> Oxaloacetate + Ammonia + Hydrogen peroxide (R00357, EC 1.4.3.16). Catalysed by L-aspartate oxidase: MU0053_002626.
* 2-Oxoglutarate <=> Succinyl-CoA. 2-Oxoglutarate + CoA + NAD+ <=> Succinyl-CoA + CO2 + NADH + H+ (R08549, EC 1.2.1.105). Catalysed by dihydrolipoyl dehydrogenase: lpdA; multifunctional 2-oxoglutarate metabolism enzyme: MU0053_001179.
* D-Glutamate <=> D-Glutamine. D-Glutamine + H2O <=> D-Glutamate + Ammonia (R01579, EC 3.5.1.2). Catalysed by glutaminase: glsA; phosphoribosylformylglycinamidine synthase subunit PurQ / glutaminase: purQ.
* (3S)-Citramalyl-CoA <=> (S)-2-Methylmalate. Succinyl-CoA + (S)-2-Methylmalate <=> Succinate + (3S)-Citramalyl-CoA (R03154, EC 2.8.3.22). Catalysed by itaconate CoA-transferase: MU0053_001451.
* Lanosterol <=> 4,4-Dimethyl-5alpha-cholesta-8,14,24-trien-3beta-ol. Lanosterol + 6 Reduced ferredoxin + 6 H+ + 3 Oxygen <=> 4,4-Dimethyl-5alpha-cholesta-8,14,24-trien-3beta-ol + Formate + 6 Oxidized ferredoxin + 4 H2O (R12323, EC 1.14.15.36). Catalysed by sterol 14alpha-demethylase: MU0053_000507.
* 2-Hydroxy-2,4-pentadienoate <=> 2-Hydroxy-6-oxonona-2,4-diene-1,9-dioate. 2-Hydroxy-2,4-pentadienoate + Succinate <=> 2-Hydroxy-6-oxonona-2,4-diene-1,9-dioate + H2O (R02603, EC 3.7.1.14). Catalysed by 2-hydroxy-6-oxonona-2,4-dienedioate hydrolase: MU0053_001493.
* 2-Methylpropanoyl-CoA <=> 2-Methylprop-2-enoyl-CoA. 2-Methylpropanoyl-CoA + Acceptor <=> 2-Methylprop-2-enoyl-CoA + Reduced acceptor (R02661, EC 1.3.8.5, 1.3.8.7). Catalysed by acyl-CoA dehydrogenase: MU0053_000169, MU0053_000356, MU0053_000832, MU0053_001372, MU0053_001450, MU0053_001453, MU0053_001511, MU0053_001656, MU0053_001669, MU0053_001931, MU0053_002033, MU0053_003425, MU0053_003432, MU0053_004119, MU0053_004293, MU0053_004352, MU0053_004491, MU0053_004556, MU0053_004982; short-chain 2-methylacyl-CoA dehydrogenase: MU0053_001570.
* 2-Methylprop-2-enoyl-CoA <=> (S)-3-Hydroxyisobutyryl-CoA. 2-Methylprop-2-enoyl-CoA + H2O <=> (S)-3-Hydroxyisobutyryl-CoA (R04224, EC 4.2.1.17). Catalysed by enoyl-CoA hydratase: MU0053_000990, MU0053_001576, MU0053_002698, MU0053_003308; 3-hydroxyacyl-CoA dehydrogenase / enoyl-CoA hydratase / 3-hydroxybutyryl-CoA epimerase: MU0053_000691.
* (S)-3-Hydroxyisobutyrate <=> (S)-Methylmalonate semialdehyde. (S)-3-Hydroxyisobutyrate + NAD+ <=> (S)-Methylmalonate semialdehyde + NADH + H+ (R05066, EC 1.1.1.31). Catalysed by 3-hydroxyisobutyrate dehydrogenase: mmsB (MU0053_003780).
* (S)-Methylmalonate semialdehyde <=> Propanoyl-CoA. (S)-Methylmalonate semialdehyde + CoA + NAD+ <=> Propanoyl-CoA + CO2 + NADH + H+ (R00935, EC 1.2.1.27). Catalysed by malonate-semialdehyde dehydrogenase (acetylating) / methylmalonate-semialdehyde dehydrogenase: MU0053_001535, MU0053_003778.
* (S)-Methylmalonate semialdehyde <=> Methylmalonate. (S)-Methylmalonate semialdehyde + NAD+ + H2O <=> Methylmalonate + NADH + H+ (R03869, EC 1.2.1.3). Catalysed by aldehyde dehydrogenase (NAD+): MU0053_000511, MU0053_000559, MU0053_001343, MU0053_001473, MU0053_001699, MU0053_001706, MU0053_002315, MU0053_004346, MU0053_004496, MU0053_004674, MU0053_004748, MU0053_004996, MU0053_005044.
* (S)-Methylmalonate semialdehyde <=> L-3-Aminoisobutanoate. L-3-Aminoisobutanoate + 2-Oxoglutarate <=> (S)-Methylmalonate semialdehyde + L-Glutamate (R04188, EC 2.6.1.22). Catalysed by 4-aminobutyrate aminotransferase / (S)-3-amino-2-methylpropionate transaminase / 5-aminovalerate transaminase: gabT.
* 2-Methylpropanoyl-CoA <=> [Dihydrolipoyllysine-residue (2-methylpropanoyl)transferase] S-(2-methylpropanoyl)dihydrolipoyllysine. 2-Methylpropanoyl-CoA + Enzyme N6-(dihydrolipoyl)lysine <=> CoA + [Dihydrolipoyllysine-residue (2-methylpropanoyl)transferase] S-(2-methylpropanoyl)dihydrolipoyllysine (R02662, EC 2.3.1.168). Catalysed by 2-oxoisovalerate dehydrogenase E2 component (dihydrolipoyl transacylase): MU0053_001575.
* D-Phenylalanine <=> Phenylpyruvate. D-Phenylalanine + H2O + Quinone <=> Phenylpyruvate + Ammonia + Hydroquinone (R01374, EC 1.4.5.1). Catalysed by D-amino-acid dehydrogenase: MU0053_001804.
* 2-Phenylacetamide <=> Phenylacetic acid. 2-Phenylacetamide + H2O <=> Phenylacetic acid + Ammonia (R02540, EC 3.5.1.4). Catalysed by amidase: MU0053_000684, MU0053_001199, MU0053_001775, MU0053_003192, MU0053_004862.
* L-Phenylalanine <=> 2-Phenylacetamide. L-Phenylalanine + Oxygen <=> 2-Phenylacetamide + CO2 (R00698, EC 1.11.1.21). Catalysed by catalase-peroxidase: katG (MU0053_002429), katG (MU0053_002451).
* 4-Coumaryl alcohol <=> p-Hydroxyphenyl lignin (R04007, EC 1.11.1.21). Catalysed by catalase-peroxidase: katG.
* Coniferyl alcohol <=> Guaiacyl lignin (R02596, EC 1.11.1.21). Catalysed by catalase-peroxidase: katG.
* Sinapyl alcohol <=> Syringyl lignin (R03919, EC 1.11.1.21). Catalysed by catalase-peroxidase: katG.
* Itaconate <=> Itaconyl-CoA. ATP + Itaconate + CoA <=> ADP + Orthophosphate + Itaconyl-CoA (R02404, EC 6.2.1.5). Catalysed by succinyl-CoA synthetase alpha subunit: sucD; succinyl-CoA synthetase beta subunit: sucC.
* Itaconate <=> Itaconyl-CoA. Succinyl-CoA + Itaconate <=> Succinate + Itaconyl-CoA (R02407, EC 2.8.3.-). Catalysed by itaconate CoA-transferase: MU0053_001451.
* 2-Deoxy-5-keto-D-gluconic acid 6-phosphate <=> 2-Deoxy-5-keto-D-gluconic acid. 2-Deoxy-5-keto-D-gluconic acid + ATP <=> 2-Deoxy-5-keto-D-gluconic acid 6-phosphate + ADP (R05661, EC 2.7.1.92). Catalysed by 5-dehydro-2-deoxygluconokinase: iolC (MU0053_001621).
* D-Fructose 6-phosphate <=> D-Fructose 1,6-bisphosphate. Diphosphate + D-Fructose 6-phosphate <=> Orthophosphate + D-Fructose 1,6-bisphosphate (R00764, EC 2.7.1.90). Catalysed by ATP-dependent phosphofructokinase / diphosphate-dependent phosphofructokinase: MU0053_003281.
* GTP <=> GMP. GTP + H2O <=> GMP + Diphosphate (R00426, EC 3.6.1.9). Catalysed by nucleoside triphosphate diphosphatase: MU0053_000897.
* GTP <=> Guanosine 3'-diphosphate 5'-triphosphate. ATP + GTP <=> AMP + Guanosine 3'-diphosphate 5'-triphosphate (R00429, EC 2.7.6.5). Catalysed by GTP diphosphokinase / guanosine-3',5'-bis(diphosphate) 3'-diphosphatase: MU0053_002853.
* Guanosine 3'-diphosphate 5'-triphosphate <=> Guanosine 3',5'-bis(diphosphate). Guanosine 3'-diphosphate 5'-triphosphate + H2O <=> Guanosine 3',5'-bis(diphosphate) + Orthophosphate (R03409, EC 3.6.1.11, 3.6.1.40). Catalysed by exopolyphosphatase / guanosine-5'-triphosphate,3'-diphosphate pyrophosphatase: MU0053_000905.
* Guanosine 3',5'-bis(diphosphate) <=> GDP. Guanosine 3',5'-bis(diphosphate) + H2O <=> GDP + Diphosphate (R00336, EC 3.1.7.2). Catalysed by GTP diphosphokinase / guanosine-3',5'-bis(diphosphate) 3'-diphosphatase: MU0053_002853.
* GDP <=> GTP. GTP + Pyruvate <=> GDP + Phosphoenolpyruvate (R00430, EC 2.7.1.40). Catalysed by pyruvate kinase: MU0053_002108, pyk.
* GTP <=> 3',5'-Cyclic GMP. GTP <=> 3',5'-Cyclic GMP + Diphosphate (R00434, EC 4.6.1.1). Catalysed by adenylate cyclase: MU0053_000318, MU0053_001201, MU0053_001411, MU0053_002590, MU0053_003700.
* Guanosine <=> Guanine. Guanosine + H2O <=> Guanine + D-Ribose (R01677, EC 3.2.2.1). Catalysed by purine nucleosidase: MU0053_003682.
* Guanine <=> GMP. GMP + Diphosphate <=> Guanine + 5-Phospho-alpha-D-ribose 1-diphosphate (R01229, EC 2.4.2.8). Catalysed by hypoxanthine phosphoribosyltransferase: hpt (MU0053_000336).
* Xanthosine <=> Xanthine. Xanthosine + H2O <=> Xanthine + D-Ribose (R02143, EC 3.2.2.1). Catalysed by purine nucleosidase: MU0053_003682.
* Xanthine <=> Xanthosine 5'-phosphate. Xanthosine 5'-phosphate + Diphosphate <=> Xanthine + 5-Phospho-alpha-D-ribose 1-diphosphate (R02142, EC 2.4.2.8). Catalysed by hypoxanthine phosphoribosyltransferase: hpt.
* Xanthosine 5'-phosphate <=> Xanthosine. Xanthosine 5'-phosphate + H2O <=> Xanthosine + Orthophosphate (R02719, EC 3.1.3.5). Catalysed by 5'-nucleotidase: MU0053_004487; 5'/3'-nucleotidase: MU0053_005023.
* Xanthosine <=> Xanthine. Xanthosine + Orthophosphate <=> Xanthine + alpha-D-Ribose 1-phosphate (R02297, EC 2.4.2.1). Catalysed by purine-nucleoside phosphorylase: MU0053_003627.
* 1,7-Dimethylxanthine <=> 5-Acetylamino-6-formylamino-3-methyluracil (R07940, EC 2.3.1.5). Catalysed by arylamine N-acetyltransferase: MU0053_004353.
* dGTP <=> dGMP. dGTP + H2O <=> dGMP + Diphosphate (R01855, EC 3.6.1.-). Catalysed by XTP/dITP diphosphohydrolase: rdgB (MU0053_001402).
* dGTP <=> Deoxyguanosine. dGTP + H2O <=> Deoxyguanosine + Triphosphate (R01856, EC 3.1.5.1). Catalysed by dGTPase: MU0053_001785.
* Deoxyguanosine <=> dGMP. dGMP + H2O <=> Deoxyguanosine + Orthophosphate (R01968, EC 3.1.3.5). Catalysed by 5'-nucleotidase: MU0053_004487; 5'/3'-nucleotidase: MU0053_005023.
* Deoxyguanosine <=> Guanine. Deoxyguanosine + Orthophosphate <=> Guanine + 2-Deoxy-D-ribose 1-phosphate (R01969, EC 2.4.2.1). Catalysed by purine-nucleoside phosphorylase: MU0053_003627.
* Dihydrofolate <=> Folate. Dihydrofolate + NAD+ <=> Folate + NADH + H+ (R02235, EC 1.5.1.3). Catalysed by dihydrofolate reductase: MU0053_003102.
* Folate <=> Tetrahydrofolate. Tetrahydrofolate + 2 NAD+ <=> Folate + 2 NADH + 2 H+ (R00937, EC 1.5.1.3). Catalysed by dihydrofolate reductase: MU0053_003102.
* Tetrahydrofolate <=> 10-Formyltetrahydrofolate. 10-Formyltetrahydrofolate + H2O <=> Formate + Tetrahydrofolate (R00944, EC 3.5.1.10). Catalysed by formyltetrahydrofolate deformylase: purU (MU0053_004413), purU (MU0053_005162).
* Folinic acid <=> 5,10-Methenyltetrahydrofolate. ATP + Folinic acid + H+ <=> ADP + Orthophosphate + 5,10-Methenyltetrahydrofolate (R02301, EC 6.3.3.2). Catalysed by 5-formyltetrahydrofolate cyclo-ligase: MU0053_000845.
* Tetrahydrofolate <=> 10-Formyltetrahydrofolate. L-Methionyl-tRNA + 10-Formyltetrahydrofolate <=> Tetrahydrofolate + N-Formylmethionyl-tRNA (R03940, EC 2.1.2.9). Catalysed by methionyl-tRNA formyltransferase: fmt (MU0053_002749).
* Tetrahydrofolate <=> 5,10-Methenyltetrahydrofolate. 5'-Phosphoribosylglycinamide + 5,10-Methenyltetrahydrofolate + H2O <=> 5'-Phosphoribosyl-N-formylglycinamide + Tetrahydrofolate (R04326, EC 2.1.2.2). Catalysed by phosphoribosylglycinamide formyltransferase 1: purN.
* Folate <=> Tetrahydrofolate. Tetrahydrofolate + 2 NADP+ <=> Folate + 2 NADPH + 2 H+ (R00940, EC 1.5.1.3). Catalysed by dihydrofolate reductase: MU0053_003102.
* Dihydrofolate <=> Folate. Dihydrofolate + NADP+ <=> Folate + NADPH + H+ (R02236, EC 1.5.1.3). Catalysed by dihydrofolate reductase: MU0053_003102.
* L-Methionine <=> Methanethiol. O-Acetyl-L-homoserine + Methanethiol <=> L-Methionine + Acetate (R00651, EC 2.5.1.49). Catalysed by O-acetylhomoserine (thiol)-lyase: MU0053_003656.
* Thiosulfate <=> Sulfite. Thiosulfate + Cyanide ion <=> Sulfite + Thiocyanate (R01931, EC 2.8.1.1). Catalysed by thiosulfate/3-mercaptopyruvate sulfurtransferase: MU0053_000624, MU0053_000871, MU0053_003590.
* Adenylyl sulfate <=> P1,P4-Bis(5'-adenosyl)tetraphosphate. Adenylyl sulfate + ATP <=> Sulfate + P1,P4-Bis(5'-adenosyl)tetraphosphate (R01618, EC 2.7.7.53). Catalysed by ATP adenylyltransferase: MU0053_002873.
* AMP <=> Adenosine. ATP + Adenosine <=> ADP + AMP (R00185, EC 2.7.1.20). Catalysed by adenosine kinase: MU0053_002054, MU0053_004412.
* Adenosine <=> Adenine. Adenosine + H2O <=> Adenine + D-Ribose (R01245, EC 3.2.2.1). Catalysed by purine nucleosidase: MU0053_003682.
* Adenosine <=> Adenine. Adenosine + Orthophosphate <=> Adenine + alpha-D-Ribose 1-phosphate (R01561, EC 2.4.2.1). Catalysed by purine-nucleoside phosphorylase: MU0053_003627; purine-nucleoside/S-methyl-5'-thioadenosine phosphorylase / adenosine deaminase: pgeF.
* AMP <=> Adenine. AMP + Diphosphate <=> Adenine + 5-Phospho-alpha-D-ribose 1-diphosphate (R00190, EC 2.4.2.7). Catalysed by adenine phosphoribosyltransferase: MU0053_002854.
* P1,P4-Bis(5'-adenosyl)tetraphosphate <=> ADP. ADP + ATP <=> Orthophosphate + P1,P4-Bis(5'-adenosyl)tetraphosphate (R00126, EC 2.7.7.53). Catalysed by ATP adenylyltransferase: MU0053_002873.
* ATP <=> AMP. ATP + H2O <=> AMP + Diphosphate (R00087, EC 3.6.1.9). Catalysed by nucleoside triphosphate diphosphatase: MU0053_000897.
* ATP <=> 3',5'-Cyclic AMP. ATP <=> 3',5'-Cyclic AMP + Diphosphate (R00089, EC 4.6.1.1). Catalysed by adenylate cyclase: MU0053_000318, MU0053_001201, MU0053_001411, MU0053_002590, MU0053_003700.
* 3',5'-Cyclic AMP <=> AMP. 3',5'-Cyclic AMP + H2O <=> AMP (R00191, EC 3.1.4.53). Catalysed by 3',5'-cyclic-AMP phosphodiesterase: MU0053_001808.
* dATP <=> dADP. dATP + Pyruvate <=> dADP + Phosphoenolpyruvate (R01138, EC 2.7.1.40). Catalysed by pyruvate kinase: MU0053_002108, pyk.
* dADP <=> dAMP. ATP + dAMP <=> ADP + dADP (R01547, EC 2.7.4.3). Catalysed by adenylate kinase: MU0053_003786.
* dAMP <=> Deoxyadenosine. dAMP + H2O <=> Deoxyadenosine + Orthophosphate (R02088, EC 3.1.3.5). Catalysed by 5'-nucleotidase: MU0053_004487; 5'/3'-nucleotidase: MU0053_005023.
* Deoxyadenosine <=> Deoxyinosine. Deoxyadenosine + H2O <=> Deoxyinosine + Ammonia (R02556, EC 3.5.4.4). Catalysed by adenosine deaminase: MU0053_003632.
* Deoxyadenosine <=> Adenine. Deoxyadenosine + Orthophosphate <=> Adenine + 2-Deoxy-D-ribose 1-phosphate (R02557, EC 2.4.2.1). Catalysed by purine-nucleoside phosphorylase: MU0053_003627.
* Dimethyl sulfone <=> Methanesulfonic acid. Dimethyl sulfone + 2 Reduced FMN + 2 Oxygen <=> Methanesulfonic acid + Formaldehyde + 2 FMN + 2 H2O (R10203, EC 1.14.14.35). Catalysed by dimethylsulfone monooxygenase: sfnG (MU0053_000816).
* Methanesulfonic acid <=> Sulfite. Methanesulfonic acid + Reduced FMN + Oxygen <=> FMN + Sulfite + H2O + Formaldehyde (R10206, EC 1.14.14.34, 1.14.14.5). Catalysed by FMN reductase: MU0053_001500; alkanesulfonate monooxygenase: MU0053_003232.
* Cob(I)yrinate a,c diamide <=> Adenosyl cobyrinate a,c diamide. Cob(I)yrinate a,c diamide + ATP <=> Adenosyl cobyrinate a,c diamide + Triphosphate (R05220, EC 2.5.1.17). Catalysed by cob(I)alamin adenosyltransferase: MU0053_001305; cob(I)alamin adenosyltransferase: cobO.
* 1-(5'-Phosphoribosyl)-5-amino-4-imidazolecarboxamide <=> 5-Amino-4-imidazolecarboxyamide. 1-(5'-Phosphoribosyl)-5-amino-4-imidazolecarboxamide + Diphosphate <=> 5-Amino-4-imidazolecarboxyamide + 5-Phospho-alpha-D-ribose 1-diphosphate (R04378, EC 2.4.2.7). Catalysed by adenine phosphoribosyltransferase: MU0053_002854.
* Inosine <=> Hypoxanthine. Inosine + H2O <=> Hypoxanthine + D-Ribose (R01770, EC 3.2.2.1). Catalysed by purine nucleosidase: MU0053_003682.
* Hypoxanthine <=> Deoxyinosine. Deoxyinosine + Orthophosphate <=> Hypoxanthine + 2-Deoxy-D-ribose 1-phosphate (R02748, EC 2.4.2.1). Catalysed by purine-nucleoside phosphorylase: MU0053_003627.
* IMP <=> Hypoxanthine. IMP + Diphosphate <=> Hypoxanthine + 5-Phospho-alpha-D-ribose 1-diphosphate (R01132, EC 2.4.2.8). Catalysed by hypoxanthine phosphoribosyltransferase: hpt.
* IMP <=> GMP. IMP + Ammonia + NADP+ <=> GMP + NADPH + H+ (R01134, EC 1.7.1.7). Catalysed by GMP reductase: MU0053_002351.
* Dimethylallyl diphosphate <=> tRNA containing 6-isopentenyladenosine. Dimethylallyl diphosphate + tRNA adenine <=> Diphosphate + tRNA containing 6-isopentenyladenosine (R01122, EC 2.5.1.75). Catalysed by tRNA dimethylallyltransferase: miaA (MU0053_003066).
* 3-Methyl-2-oxobutanoic acid <=> L-Valine. L-Valine + Pyruvate <=> 3-Methyl-2-oxobutanoic acid + L-Alanine (R01215, EC 2.6.1.66). Catalysed by alanine-synthesizing transaminase: MU0053_004204.
* 3-Methyl-2-oxobutanoic acid <=> [Dihydrolipoyllysine-residue (2-methylpropanoyl)transferase] S-(2-methylpropanoyl)dihydrolipoyllysine. 3-Methyl-2-oxobutanoic acid + Enzyme N6-(lipoyl)lysine <=> [Dihydrolipoyllysine-residue (2-methylpropanoyl)transferase] S-(2-methylpropanoyl)dihydrolipoyllysine + CO2 (R01701, EC 1.2.4.4). Catalysed by 2-oxoisovalerate dehydrogenase E1 component subunit alpha: pdhA; 2-oxoisovalerate dehydrogenase E1 component subunit beta: MU0053_001574; 2-oxoisovalerate dehydrogenase E1 component: MU0053_000677.
* 2-Oxobutanoate <=> 2-(alpha-Hydroxypropyl)thiamine diphosphate. 2-Oxobutanoate + Thiamin diphosphate <=> 2-(alpha-Hydroxypropyl)thiamine diphosphate + CO2 (R10996, EC 1.2.4.4). Catalysed by 2-oxoisovalerate dehydrogenase E1 component subunit alpha: pdhA; 2-oxoisovalerate dehydrogenase E1 component subunit beta: MU0053_001574; 2-oxoisovalerate dehydrogenase E1 component: MU0053_000677.
* 2-(alpha-Hydroxypropyl)thiamine diphosphate <=> Enzyme N6-(S-propyldihydrolipoyl)lysine. 2-(alpha-Hydroxypropyl)thiamine diphosphate + Enzyme N6-(lipoyl)lysine <=> Enzyme N6-(S-propyldihydrolipoyl)lysine + Thiamin diphosphate (R10997, EC 1.2.4.4). Catalysed by 2-oxoisovalerate dehydrogenase E1 component subunit alpha: pdhA; 2-oxoisovalerate dehydrogenase E1 component subunit beta: MU0053_001574; 2-oxoisovalerate dehydrogenase E1 component: MU0053_000677.
* (S)-3-Methyl-2-oxopentanoic acid <=> [Dihydrolipoyllysine-residue (2-methylpropanoyl)transferase] S-(2-methylbutanoyl)dihydrolipoyllysine. (S)-3-Methyl-2-oxopentanoic acid + Enzyme N6-(lipoyl)lysine <=> [Dihydrolipoyllysine-residue (2-methylpropanoyl)transferase] S-(2-methylbutanoyl)dihydrolipoyllysine + CO2 (R04225, EC 1.2.4.4). Catalysed by 2-oxoisovalerate dehydrogenase E1 component subunit alpha: pdhA; 2-oxoisovalerate dehydrogenase E1 component subunit beta: MU0053_001574; 2-oxoisovalerate dehydrogenase E1 component: MU0053_000677.
* (S)-2-Methylbutanoyl-CoA <=> [Dihydrolipoyllysine-residue (2-methylpropanoyl)transferase] S-(2-methylbutanoyl)dihydrolipoyllysine. (S)-2-Methylbutanoyl-CoA + Enzyme N6-(dihydrolipoyl)lysine <=> CoA + [Dihydrolipoyllysine-residue (2-methylpropanoyl)transferase] S-(2-methylbutanoyl)dihydrolipoyllysine (R03174, EC 2.3.1.168). Catalysed by 2-oxoisovalerate dehydrogenase E2 component (dihydrolipoyl transacylase): MU0053_001575.
* D-Fructose 1-phosphate <=> Glycerone phosphate. D-Fructose 1-phosphate <=> Glycerone phosphate + D-Glyceraldehyde (R02568, EC 4.1.2.13). Catalysed by fructose-bisphosphate aldolase, class II: fbaA.
* D-Fructose 1-phosphate <=> D-Fructose 1,6-bisphosphate. ATP + D-Fructose 1-phosphate <=> ADP + D-Fructose 1,6-bisphosphate (R13203, EC 2.7.1.56). Catalysed by 1-phosphofructokinase: MU0053_004506.
* D-Fructose <=> D-Fructose 1-phosphate. Protein N(pi)-phospho-L-histidine + D-Fructose <=> Protein histidine + D-Fructose 1-phosphate (R03232, EC 2.7.1.202). Catalysed by fructose PTS system EIIBC or EIIC component: MU0053_004507.
* beta-D-Glucose <=> beta-D-Glucose 6-phosphate. ATP + beta-D-Glucose <=> ADP + beta-D-Glucose 6-phosphate (R01600, EC 2.7.1.2). Catalysed by glucokinase: MU0053_003862.
* beta-D-Glucose <=> beta-D-Glucose 6-phosphate. Polyphosphate + beta-D-Glucose <=> Polyphosphate + beta-D-Glucose 6-phosphate (R02187, EC 2.7.1.63). Catalysed by polyphosphate glucokinase: MU0053_003043.
* CTP <=> CMP. CTP + H2O <=> CMP + Diphosphate (R00515, EC 3.6.1.9). Catalysed by nucleoside triphosphate diphosphatase: MU0053_000897.
* CMP <=> Cytidine. CMP + H2O <=> Cytidine + Orthophosphate (R00511, EC 3.1.3.5). Catalysed by 5'-nucleotidase: MU0053_004487; 5'/3'-nucleotidase: MU0053_005023.
* Cytidine <=> Uridine. Cytidine + H2O <=> Uridine + Ammonia (R01878, EC 3.5.4.5). Catalysed by cytidine deaminase: MU0053_003634.
* CDP <=> CMP. ATP + CMP <=> ADP + CDP (R00512, EC 2.7.4.25). Catalysed by CMP/dCMP kinase: cmk (MU0053_002253).
* dCTP <=> dUTP. dCTP + H2O <=> dUTP + Ammonia (R02325, EC 3.5.4.13). Catalysed by dCTP deaminase: dcd (MU0053_004211).
* dUDP <=> dUMP. ATP + dUMP <=> ADP + dUDP (R02098, EC 2.7.4.9). Catalysed by dTMP kinase: MU0053_003557.
* Cadaverine <=> 5-Aminopentanal. Cadaverine + H2O + Oxygen <=> 5-Aminopentanal + Ammonia + Hydrogen peroxide (R06740, EC 1.4.3.21). Catalysed by primary-amine oxidase: MU0053_002558.
* L-Serine <=> L-Cysteine. L-Serine + Hydrogen sulfide <=> L-Cysteine + H2O (R00891, EC 4.2.1.22). Catalysed by cystathionine beta-synthase: MU0053_000996.
* L-Serine <=> 5,10-Methylenetetrahydromethanopterin. L-Serine + 5,6,7,8-Tetrahydromethanopterin <=> 5,10-Methylenetetrahydromethanopterin + Glycine + H2O (R09099, EC 2.1.2.1). Catalysed by glycine hydroxymethyltransferase: MU0053_001013.
* Chitobiose <=> N-Acetyl-D-glucosamine. Chitobiose + H2O <=> 2 N-Acetyl-D-glucosamine (R00022, EC 3.2.1.52). Catalysed by beta-N-acetylhexosaminidase: MU0053_004335.
* Uroporphyrinogen I <=> Coproporphyrinogen I. Uroporphyrinogen I <=> Coproporphyrinogen I + 4 CO2 (R04972, EC 4.1.1.37). Catalysed by uroporphyrinogen decarboxylase: hemE.
* Protoporphyrin <=> Magnesium protoporphyrin. ATP + Protoporphyrin + Magnesium cation + H2O <=> ADP + Orthophosphate + Magnesium protoporphyrin + 2 H+ (R03877, EC 6.6.1.1). Catalysed by magnesium chelatase subunit D: MU0053_003159; magnesium chelatase subunit I: MU0053_000821.
* Heme <=> Heme O. Heme + H2O + trans,trans-Farnesyl diphosphate <=> Heme O + Diphosphate (R07411, EC 2.5.1.141). Catalysed by heme o synthase: MU0053_002717.
* Heme O <=> Heme A. Heme O + H2O + 2 Acceptor <=> Heme A + 2 Reduced acceptor (R07412, EC 1.17.99.9). Catalysed by heme a synthase: MU0053_002714.
* Hydroxyproline <=> L-1-Pyrroline-3-hydroxy-5-carboxylate. Hydroxyproline + NAD+ <=> L-1-Pyrroline-3-hydroxy-5-carboxylate + NADH + H+ (R03291, EC 1.5.1.2). Catalysed by pyrroline-5-carboxylate reductase: proC.
* Hydroxyproline <=> L-1-Pyrroline-3-hydroxy-5-carboxylate. Hydroxyproline + NADP+ <=> L-1-Pyrroline-3-hydroxy-5-carboxylate + NADPH + H+ (R03293, EC 1.5.1.2). Catalysed by pyrroline-5-carboxylate reductase: proC.
* alpha-D-Ribose 1-phosphate <=> D-Ribose 5-phosphate (R01057, EC 5.4.2.2). Catalysed by phosphoglucomutase: pgm.
